One subsystem of AGORA2 Mycobacterium abscessus M154, a genome-scale metabolic model of Mycobacterium abscessus M154, version 2.01: 56 reactions and 21 genes.
Reactions are grouped by the subsystem they have in other AGORA2 strains.

reaction | equation | compartment | EC | gene rule | PMID
CDP-glycerol polyglycerophosphate glycerophosphotransferase | N-Acetyl-beta-D-mannosaminyl-1,4-N-acetyl-D- glucosaminyldiphosphoundecaprenol + 45 CDPglycerol <=> 45 CMP + 45 H+ + Prenol-45n teichoic acid | cytoplasm | - | - | -
D-alanine-polyphosphoribitol ligase | 45 D-alanine + 45 ATP + Prenol-45n teichoic acid => 45 AMP + 45 H2O + 45 Diphosphate + Prenol-45n teichoic acid-alanine substituted | cytoplasm | - | - | -
Teichoic acid D-alanine substituted export | Peptidoglycan polymer (n-1 subunits) + Prenol-45n teichoic acid-alanine substituted <=> glycerol teichoic acid (n=45), linked, D-ala substituted + Undecaprenyl phosphate | cytoplasm | - | - | -
UDP-N-acetylglucosamine:undecaprenylphosphate N-acetylglucosamine -1-phosphate transferase | UDP-N-acetyl-alpha-D-glucosamine(2-) + Undecaprenyl phosphate => UMP + Undecaprenyl diphospho N-acetyl-glucosamine | cytoplasm | 2.7.8.33 | UUO_RS0109425 | -
Minor teichoic acid synthesis (n=30) | H2O + 30 UDP-N-acetyl-D-galactosamine(2-) + 30 UDPglucose <=> minor teichoic acid (acetylgalactosamine glucose phosphate, n=30) + 30 UDP + 30 UMP | cytoplasm | - | - | -
phospho-N-acetylmuramoyl-pentapeptide-transferase (gamma-glutamate) | UDP-N-acetylmuramoyl-L-alanyl-gamma-D-glutamyl-L-lysyl-D-alanyl-D-alanine + Undecaprenyl phosphate => Undecaprenyl-diphospho-N-acetylmuramoyl-L-alanyl-gamma-D-glutamyl-L-lysyl-D-alanyl-D-alanine + UMP | cytoplasm | 2.7.8.13 | UUO_RS0116120 | -
UDP-N-acetylglucosamine-N-acetylmuramyl-(pentapeptide)pyrophosphoryl-undecaprenol N-acetylglucosamine transferase | Undecaprenyl-diphospho-N-acetylmuramoyl-L-alanyl-gamma-D-glutamyl-L-lysyl-D-alanyl-D-alanine + UDP-N-acetyl-alpha-D-glucosamine(2-) => H+ + Undecaprenyl-diphospho-N-acetylmuramoyl-(N-acetylglucosamine)-L-alanyl-gamma-D-glutamyl-L-lysyl-D-alanyl-D-alanine + UDP | cytoplasm | 2.4.1.227 | UUO_RS0116135 | -
glutamine synthetase (uaaGgla) | ATP + Ammonium + Undecaprenyl-diphospho-N-acetylmuramoyl-(N-acetylglucosamine)-L-alanyl-gamma-D-glutamyl-L-lysyl-D-alanyl-D-alanine => ADP + H+ + phosphate + Undecaprenyl-diphospho-N-acetylmuramoyl-(N-acetylglucosamine)-L-alanyl-D-isoglutaminyl-L-lysyl-D-alanyl-D-alanine | cytoplasm | 6.3.1.2 | UUO_RS0123080 or UUO_RS0122995 | -
phospho-N-acetylmuramoyl-pentapeptide-transferase (meso-2,6-diaminopimelate) | Undecaprenyl phosphate + UDP-N-acetylmuramoyl-L-alanyl-D-glutamyl-meso-2,6-diaminopimeloyl-D-alanyl-D-alanine => Undecaprenyl-diphospho-N-acetylmuramoyl-L-alanyl-D-glutamyl-meso-2,6-diaminopimeloyl-D-alanyl-D-alanine + UMP | cytoplasm | 2.7.8.13 | UUO_RS0116120 | -
UDP-N-acetylglucosamine-N-acetylmuramyl-(pentapeptide)pyrophosphoryl-undecaprenol N-acetylglucosamine transferase | UDP-N-acetyl-alpha-D-glucosamine(2-) + Undecaprenyl-diphospho-N-acetylmuramoyl-L-alanyl-D-glutamyl-meso-2,6-diaminopimeloyl-D-alanyl-D-alanine => H+ + Undecaprenyl-diphospho-N-acetylmuramoyl-(N-acetylglucosamine)-L-ala-D-glu-meso-2,6-diaminopimeloyl-D-ala-D-ala + UDP | cytoplasm | 2.4.1.227 | UUO_RS0116135 | -
glutamine synthetase (uaagmda) | ATP + Ammonium + Undecaprenyl-diphospho-N-acetylmuramoyl-(N-acetylglucosamine)-L-ala-D-glu-meso-2,6-diaminopimeloyl-D-ala-D-ala => ADP + H+ + phosphate + Undecaprenyl-diphospho-N-acetylmuramoyl-(N-acetylglucosamine)-L-alanyl-D-glutaminyl-meso-2,6-diaminopimeloyl-D-alanyl-D-alanine | cytoplasm | 6.3.1.2 | UUO_RS0123080 or UUO_RS0122995 | -
Peptidoglycan subunit synthesis | Peptidoglycan polymer (n-1 subunits) + H+ + Undecaprenyl-diphospho-N-acetylmuramoyl-(N-acetylglucosamine)-L-ala-D-glu-meso-2,6-diaminopimeloyl-D-ala-D-ala => Peptidoglycan polymer (n subunits) + CO2 + Undecaprenyl diphosphate | cytoplasm | - | UUO_RS0115140 or UUO_RS0117690 | -
undecaprenyl-diphosphatase | H2O + Undecaprenyl diphosphate => H+ + phosphate + Undecaprenyl phosphate | cytoplasm | 3.6.1.27 | UUO_RS0116570 | -
Teichoic acid glucose substituted export | Peptidoglycan polymer (n-1 subunits) + Prenol-45n teichoic acid-glucose substituted <=> glycerol teichoic acid (n=45), linked, glucose substituted + Undecaprenyl phosphate | cytoplasm | - | - | -
Teichoic acid unsubstituted export | Peptidoglycan polymer (n-1 subunits) + Prenol-45n teichoic acid <=> glycerol teichoic acid (n=45), linked, unsubstituted + Undecaprenyl phosphate | cytoplasm | - | - | -
Polyglycerol-phosphate alpha-glucosyltransferase | Prenol-45n teichoic acid + 45 UDPglucose <=> 45 H+ + Prenol-45n teichoic acid-glucose substituted + 45 UDP | cytoplasm | - | UUO_RS0115985 | -
Ethanolamine ammonia-lyase | Ethanolamine => Acetaldehyde + Ammonium | cytoplasm | 4.3.1.7 | UUO_RS0105750 or UUO_RS0101205 or UUO_RS0105755 or UUO_RS0101200 | -
glucosamine-1-phosphate N-acetyltransferase | Acetyl-CoA + D-Glucosamine 1-phosphate => N-Acetyl-D-glucosamine 1-phosphate + CoA + H+ | cytoplasm | 2.3.1.157 | 1162288.3.4341_5_4.peg | -
glutamine synthetase (uaaAgld) | ATP + Ammonium + Undecaprenyl-diphospho-N-acetylmuramoyl-(N-acetylglucosamine)-L-alanyl-D-glutamyl-L-lysyl-D-alanyl-D-alanine => ADP + H+ + phosphate + Undecaprenyl-diphospho-N-acetylmuramoyl-(N-acetylglucosamine)-L-alanyl-D-glutaminyl-L-lysyl-D-alanyl-D-alanine | cytoplasm | 6.3.1.2 | UUO_RS0123080 or UUO_RS0122995 | -
isoheptadecanoyl-UDP-glucosyltransferase (monoglucosyl) | 1,2-Diisoheptadecanoyl-sn-glycerol + UDPglucose <=> H+ + Monoglucosyl-1,2 diisoheptadecanoylglycerol + UDP | cytoplasm | - | - | -
isoheptadecanoyl-UDP-glucosyltransferase (diglucosyl) | Monoglucosyl-1,2 diisoheptadecanoylglycerol + UDPglucose <=> Diglucosyl-1,2 diisoheptadecanoylglycerol + H+ + UDP | cytoplasm | - | - | -
isoheptadecanoyl-lipoteichoic acid synthesis (n=24), linked, unsubstituted | 24 CDPglycerol + Diglucosyl-1,2 diisoheptadecanoylglycerol <=> 24 CMP + 24 H+ + Isoheptadecanoyllipoteichoic acid (n=24), linked, unsubstituted | cytoplasm | 2.7.8.12 | - | -
Isoheptadecanoyl-lipoteichoic acid synthesis n=24 linked glucose substituted | Isoheptadecanoyllipoteichoic acid (n=24), linked, unsubstituted + 24 UDPglucose <=> 24 H+ + Isoheptadecanoyllipoteichoic acid (n=24), linked, glucose substituted + 24 UDP | cytoplasm | - | UUO_RS0115985 | -
Isoheptadecanoyl-lipoteichoic acid synthesis n=24 unlinked D-alanine substituted | 24 D-alanine + 24 ATP + Isoheptadecanoyllipoteichoic acid (n=24), linked, unsubstituted => 24 AMP + 24 H2O + Isoheptadecanoyllipoteichoic acid (n=24), linked, D-alanine substituted + 24 Diphosphate | cytoplasm | - | - | -
isoheptadecanoyl-lipoteichoic acid synthesis (n=24), linked, N-acetylglucosamine substituted | Isoheptadecanoyllipoteichoic acid (n=24), linked, unsubstituted + 24 UDP-N-acetyl-alpha-D-glucosamine(2-) <=> 24 H+ + Isoheptadecanoyllipoteichoic acid (n=24), linked, N-acetyl-D-glucosamine + 24 UDP | cytoplasm | 2.7.8.- | UUO_RS0109425 | -
phosphoglucosamine mutase | D-Glucosamine 1-phosphate <=> D-Glucosamine 6-phosphate | cytoplasm | 5.4.2.10 | 1162288.3.1224_3.peg | -
Stearoyl-UDP-glucosyltransferase monoglucosyl | 1,2-Diacyl-sn-glycerol (dioctadecanoyl, n-C18:0) + UDPglucose => H+ + Monoglucosyl-1,2 distearoylglycerol + UDP | cytoplasm | - | - | -
Stearoyl-UDP-glucosyltransferase diglucosyl | Monoglucosyl-1,2 distearoylglycerol + UDPglucose => Diglucosyl-1,2 distearoylglycerol + H+ + UDP | cytoplasm | - | - | -
stearoyl-lipoteichoic acid synthesis (n=24), linked, unsubstituted | 24 CDPglycerol + Diglucosyl-1,2 distearoylglycerol <=> 24 CMP + 24 H+ + Stearoyllipoteichoic acid (n=24), linked, unsubstituted | cytoplasm | 2.7.8.12 | - | -
Stearoyl-lipoteichoic acsd synthesis n=24 linked glucose substituted | Stearoyllipoteichoic acid (n=24), linked, unsubstituted + 24 UDPglucose <=> 24 H+ + Stearoyllipoteichoic acid (n=24), linked, glucose substituted + 24 UDP | cytoplasm | - | UUO_RS0115985 | -
Stearoyl-lipoteichoic acid synthesis n=24 unlinked D-alanine substituted | 24 D-alanine + 24 ATP + Stearoyllipoteichoic acid (n=24), linked, unsubstituted => 24 AMP + 24 H2O + 24 Diphosphate + Stearoyllipoteichoic acid (n=24), linked, D-alanine substituted | cytoplasm | - | - | -
stearoyl-lipoteichoic acid synthesis (n=24), linked, N-acetylglucosamine substituted | Stearoyllipoteichoic acid (n=24), linked, unsubstituted + 24 UDP-N-acetyl-alpha-D-glucosamine(2-) <=> 24 H+ + Stearoyllipoteichoic acid (n=24), linked, N-acetyl-D-glucosamine + 24 UDP | cytoplasm | 2.7.8.- | UUO_RS0109425 | -
DTDP-4-Dehydrorhamnose 3, 5-Epimerase | dTDP-4-dehydro-6-deoxy-alpha-D-glucose(2-) => dTDP-4-dehydro-6-deoxy-L-mannose(2-) | cytoplasm | 5.1.3.13 | UUO_RS0105995 | -
anteisoheptadecanoyl-lipoteichoic acid synthesis (n=24), linked, unsubstituted | 24 CDPglycerol + Diglucosyl-1,2 dianteisoheptadecanoylglycerol <=> Anteisoheptadecanoyllipoteichoic acid (n=24), linked, unsubstituted + 24 CMP + 24 H+ | cytoplasm | 2.7.8.12 | - | -
Anteisoheptadecanoyl-lipoteichoic acid synthesis n=24 linked glucose substituted | Anteisoheptadecanoyllipoteichoic acid (n=24), linked, unsubstituted + 24 UDPglucose <=> Anteisoheptadecanoyllipoteichoic acid (n=24), linked, glucose substituted + 24 H+ + 24 UDP | cytoplasm | - | UUO_RS0115985 | -
Anteisoheptadecanoyl-lipoteichoic acid synthesis n=24 unlinked D-alanine substituted | Anteisoheptadecanoyllipoteichoic acid (n=24), linked, unsubstituted + 24 D-alanine + 24 ATP => Anteisoheptadecanoyllipoteichoic acid (n=24), linked, D-alanine substituted + 24 AMP + 24 H2O + 24 Diphosphate | cytoplasm | - | - | -
anteisoheptadecanoyl-lipoteichoic acid synthesis (n=24), linked, N-acetylglucosamine substituted | Anteisoheptadecanoyllipoteichoic acid (n=24), linked, unsubstituted + 24 UDP-N-acetyl-alpha-D-glucosamine(2-) <=> Anteisoheptadecanoyllipoteichoic acid (n=24), linked, N-acetyl-D-glucosamine + 24 H+ + 24 UDP | cytoplasm | 2.7.8.- | UUO_RS0109425 | -
Myristoyl-lipoteichoic acid synthesis n=24 linked glucose substituted | Myristoyllipoteichoic acid (n=24), linked, unsubstituted + 24 UDPglucose <=> 24 H+ + Myristoyllipoteichoic acid (n=24), linked, glucose substituted + 24 UDP | cytoplasm | - | UUO_RS0115985 | -
Palmitoyl-lipoteichoic acid synthesis n=24 linked glucose substituted | Palmitoyllipoteichoic acid (n=24), linked, unsubstituted + 24 UDPglucose <=> 24 H+ + Palmitoyllipoteichoic acid (n=24), linked, glucose substituted + 24 UDP | cytoplasm | - | UUO_RS0115985 | -
Anteisopentadecanoyl-lipoteichoic acid synthesis n=24 linked glucose substituted | Anteisopentadecanoyllipoteichoic acid (n=24), linked, unsubstituted + 24 UDPglucose <=> Anteisopentadecanoyllipoteichoic acid (n=24), linked, glucose substituted + 24 H+ + 24 UDP | cytoplasm | - | UUO_RS0115985 | -
Isotetradecanoyl-lipoteichoic acid synthesis n=24 linked glucose substituted | Isotetradecanoyllipoteichoic acid (n=24), linked, unsubstituted + 24 UDPglucose <=> 24 H+ + Isotetradecanoyllipoteichoic acid (n=24), linked, glucose substituted + 24 UDP | cytoplasm | - | UUO_RS0115985 | -
Isopentadecanoyl-lipoteichoic acid synthesis n=24 linked glucose substituted | Isopentadecanoyllipoteichoic acid (n=24), linked, unsubstituted + 24 UDPglucose <=> 24 H+ + Isopentadecanoyllipoteichoic acid (n=24), linked, glucose substituted + 24 UDP | cytoplasm | - | UUO_RS0115985 | -
Isohexadecanoyl-lipoteichoic acid synthesis n=24 linked glucose substituted | Isohexadecanoyllipoteichoic acid (n=24), linked, unsubstituted + 24 UDPglucose <=> 24 H+ + Isohexadecanoyllipoteichoic acid (n=24), linked, glucose substituted + 24 UDP | cytoplasm | - | UUO_RS0115985 | -
myristoyl-lipoteichoic acid synthesis (n=24), linked, N-acetylglucosamine substituted | Myristoyllipoteichoic acid (n=24), linked, unsubstituted + 24 UDP-N-acetyl-alpha-D-glucosamine(2-) <=> 24 H+ + Myristoyllipoteichoic acid (n=24), linked, N-acetyl-D-glucosamine + 24 UDP | cytoplasm | 2.7.8.- | UUO_RS0109425 | -
palmitoyl-lipoteichoic acid synthesis (n=24), linked, N-acetylglucosamine substituted | Palmitoyllipoteichoic acid (n=24), linked, unsubstituted + 24 UDP-N-acetyl-alpha-D-glucosamine(2-) <=> 24 H+ + Palmitoyllipoteichoic acid (n=24), linked, N-acetyl-D-glucosamine + 24 UDP | cytoplasm | 2.7.8.- | UUO_RS0109425 | -
anteisopentadecanoyl-lipoteichoic acid synthesis (n=24), linked, N-acetylglucosamine substituted | Anteisopentadecanoyllipoteichoic acid (n=24), linked, unsubstituted + 24 UDP-N-acetyl-alpha-D-glucosamine(2-) <=> Anteisopentadecanoyllipoteichoic acid (n=24), linked, N-acetyl-D-glucosamine + 24 H+ + 24 UDP | cytoplasm | 2.7.8.- | UUO_RS0109425 | -
isotetradecanoyl-lipoteichoic acid synthesis (n=24), linked, N-acetylglucosamine substituted | Isotetradecanoyllipoteichoic acid (n=24), linked, unsubstituted + 24 UDP-N-acetyl-alpha-D-glucosamine(2-) <=> 24 H+ + Isotetradecanoyllipoteichoic acid (n=24), linked, N-acetyl-D-glucosamine + 24 UDP | cytoplasm | 2.7.8.- | UUO_RS0109425 | -
isopentadecanoyl-lipoteichoic acid synthesis (n=24), linked, N-acetylglucosamine substituted | Isopentadecanoyllipoteichoic acid (n=24), linked, unsubstituted + 24 UDP-N-acetyl-alpha-D-glucosamine(2-) <=> 24 H+ + Isopentadecanoyllipoteichoic acid (n=24), linked, N-acetyl-D-glucosamine + 24 UDP | cytoplasm | 2.7.8.- | UUO_RS0109425 | -
isohexadecanoyl-lipoteichoic acid synthesis (n=24), linked, N-acetylglucosamine substituted | Isohexadecanoyllipoteichoic acid (n=24), linked, unsubstituted + 24 UDP-N-acetyl-alpha-D-glucosamine(2-) <=> 24 H+ + Isohexadecanoyllipoteichoic acid (n=24), linked, N-acetyl-D-glucosamine + 24 UDP | cytoplasm | 2.7.8.- | UUO_RS0109425 | -
UDP-N-acetylenolpyruvoylglucosamine reductase | H+ + NADPH + UDP-N-acetyl-3-O-(1-carboxyvinyl)-D-glucosamine => NADP+ + UDP-N-acetylmuramate | cytoplasm | 1.1.1.158 | UUO_RS0104560 | -
UDP-N-acetylmuramoyl-L-alanine synthetase | L-alanine + ATP + UDP-N-acetylmuramate => ADP + H+ + phosphate + UDP-N-acetylmuramoyl-L-alanine | cytoplasm | 6.3.2.8 | UUO_RS0116140 | -
UDP-N-acetylmuramoyl-L-alanyl-D-glutamate synthetase | ATP + D-Glutamate + UDP-N-acetylmuramoyl-L-alanine => ADP + H+ + phosphate + UDP-N-acetylmuramoyl-L-alanyl-D-glutamate | cytoplasm | 6.3.2.9 | UUO_RS0116125 | -
UDP-N-acetylmuramoyl-L-alanyl-D-glutamyl-meso-2,6-diaminopimelate synthetase | meso-2,6-Diaminoheptanedioate + ATP + UDP-N-acetylmuramoyl-L-alanyl-D-glutamate => ADP + H+ + phosphate + UDP-N-acetylmuramoyl-L-alanyl-D-gamma-glutamyl-meso-2,6-diaminopimelate | cytoplasm | 6.3.2.13 | UUO_RS0116110 | -
UDP-N-acetylmuramoyl-L-alanyl-D-glutamyl-meso-2,6-diaminopimeloyl-D-alanyl-D-alanine synthetase | D-Alanyl-D-alanine + ATP + UDP-N-acetylmuramoyl-L-alanyl-D-gamma-glutamyl-meso-2,6-diaminopimelate => ADP + H+ + phosphate + UDP-N-acetylmuramoyl-L-alanyl-D-glutamyl-meso-2,6-diaminopimeloyl-D-alanyl-D-alanine | cytoplasm | 6.3.2.15 | - | -
Undecaprenyl diphosphate synthase | Farnesyl diphosphate + 8 Isopentenyl diphosphate => 8 Diphosphate + Undecaprenyl diphosphate | cytoplasm | 2.5.1.31 | - | -
URFGTT | 2-Octaprenyl-6-methoxy-1,4-benzoquinone + S-Adenosyl-L-methionine => 2-Octaprenyl-3-methyl-6-methoxy-1,4-benzoquinone + S-Adenosyl-L-homocysteine + H+ | cytoplasm | 2.1.1.- | 1162288.3.1042_13.peg | -

Genes: UUO_RS0109425, UUO_RS0105750, UUO_RS0101205, UUO_RS0105755, UUO_RS0101200, 1162288.3.4341_5_4.peg, UUO_RS0123080, UUO_RS0122995, UUO_RS0116120, UUO_RS0115140, UUO_RS0117690, 1162288.3.1224_3.peg, UUO_RS0115985, UUO_RS0105995, UUO_RS0116110, UUO_RS0116135, UUO_RS0116125, UUO_RS0116140, UUO_RS0104560, UUO_RS0116570, 1162288.3.1042_13.peg

Subsystem: Cell wall biosynthesis